# Dioxin degradation - Escherichia coli O157:H7 Xuzhou21 (EHEC)
KEGG pathway elx00621
Organism: Escherichia coli O157:H7 Xuzhou21 (EHEC) (Prokaryotes > Bacteria > Enterobacteria > Escherichia)
Derived from the reference map by orthology, which does not show that the pathway is active here.
Class: Metabolism > Xenobiotics biodegradation and metabolism

Dioxins and dioxin-like compounds, including PCDDs, PCDFs and PCBs, are persistent organic pollutants (POPs) that are resistant to environmental degradation. However, POPs can be degraded by certain microorganisms with acquisition of a novel set of enzymes, such as biphenyl degradation by Paraburkholderia xenovorans LB400 involving four novel enzymes encoded in operon-like structures. DDT, another POP, and carbazol are also known to be degraded in similar pathways.

Reactions
* 2-Hydroxy-2,4-pentadienoate => 4-Hydroxy-2-oxopentanoate. 2-Hydroxy-2,4-pentadienoate + H2O <=> 4-Hydroxy-2-oxopentanoate (R02601, EC 4.2.1.80). Catalysed by 2-keto-4-pentenoate hydratase: mhpD (CDCO157_0393).
* 4-Hydroxy-2-oxopentanoate => Pyruvate + Acetaldehyde. Acetaldehyde + Pyruvate <=> 4-Hydroxy-2-oxopentanoate (R00750, EC 4.1.3.39). Catalysed by 4-hydroxy 2-oxovalerate aldolase: CDCO157_0395.
* Acetaldehyde => Acetyl-CoA. Acetaldehyde + CoA + NAD+ <=> Acetyl-CoA + NADH + H+ (R00228, EC 1.2.1.10). Catalysed by acetaldehyde dehydrogenase: CDCO157_0394.
* 2-Hydroxymuconate <=> gamma-Oxalocrotonate (R03966, EC 5.3.2.6). Catalysed by 4-oxalocrotonate tautomerase: CDCO157_1908.
